One carbon pool by folate in Lactiplantibacillus plantarum
Subsystem of Lactobacillus plantarum strain L. plantarum A6 (Tjmoutinho/Lactobacillus), a genome-scale metabolic model of Lactiplantibacillus plantarum. It holds 11 reactions and 7 genes.
The model file names no subsystems; reactions are grouped by the subsystem or pathway that their identifiers have in BiGG, VMH, KEGG or MetaCyc, so a group may be only a fragment of its pathway.

- NADP + 5-Methyltetrahydrofolate <=> NADPH + H+ + 5-10-Methylenetetrahydrofolate in the cytosol. 5-methyltetrahydrofolate:NADP+ oxidoreductase (EC 1.5.1.20), encoded by 1590_._625_._peg_._1259.
- NADP + 5-10-Methylenetetrahydrofolate <=> NADPH + 5-10-Methenyltetrahydrofolate in the cytosol. 5,10-methylenetetrahydrofolate:NADP+ oxidoreductase (EC 1.5.1.5), encoded by 1590_._625_._peg_._1464 and 1590_._625_._peg_._1464.
- H2O + 5-10-Methenyltetrahydrofolate <=> H+ + 10-Formyltetrahydrofolate in the cytosol. 5,10-Methenyltetrahydrofolate 5-hydrolase(decyclizing) (EC 3.5.4.9), encoded by 1590_._625_._peg_._1631 or (1590_._625_._peg_._1464 and 1590_._625_._peg_._1464).
- ATP + Formate + Tetrahydrofolate <=> ADP + Phosphate + 10-Formyltetrahydrofolate in the cytosol. Formate:tetrahydrofolate ligase (ADP-forming) (EC 6.3.4.3), encoded by 1590_._625_._peg_._1631.
- 2 H+ + Tetrahydrofolate + N-Formyl-GAR <=> H2O + 5-10-Methenyltetrahydrofolate + GAR in the cytosol. rxn03005 (EC 2.1.2.2), encoded by 1590_._625_._peg_._2415.
- H2O + 5-10-Methenyltetrahydrofolate <=> H+ + 5-Formyltetrahydrofolate in the cytosol. S-Aminomethyldihydrolipoylprotein:(6S)-tetrahydrofolate aminomethyltransferase (ammonia-forming) (EC 2.1.2.10), encoded by 1590_._625_._peg_._2415.
- L-Glutamate + 5-Formyltetrahydrofolate <=> H+ + Tetrahydrofolate + N-Formyl-L-glutamate in the cytosol. 5-Formyltetrahydrofolate:L-glutamate N-formiminotransferase (EC 2.1.2.5), encoded by 1590_._625_._peg_._1480.
- NADP + Tetrahydrofolate <=> NADPH + H+ + Dihydrofolate in the cytosol. 5,6,7,8-Tetrahydrofolate:NADP+ oxidoreductase (EC 1.5.1.3), encoded by 1590_._625_._peg_._1708.
- NADP + Dihydrofolate <=> NADPH + H+ + Folate in the cytosol. Dihydrofolate:NADP+ oxidoreductase (EC 1.5.1.3), encoded by 1590_._625_._peg_._1708.
- ATP + 5-Formyltetrahydrofolate => ADP + Phosphate + 5-10-Methenyltetrahydrofolate in the cytosol. 5-Formyltetrahydrofolate cyclo-ligase (ADP-forming) (EC 6.3.3.2), encoded by 1590_._625_._peg_._1437.
- NAD + 5-Methyltetrahydrofolate <=> NADH + H+ + 5-10-Methylenetetrahydrofolate in the cytosol. 5-methyltetrahydrofolate:NAD+ oxidoreductase (EC 1.5.1.20), encoded by 1590_._625_._peg_._1259.

Genes: 1590_._625_._peg_._1259, 1590_._625_._peg_._1464, 1590_._625_._peg_._1480, 1590_._625_._peg_._1631, 1590_._625_._peg_._1437, 1590_._625_._peg_._2415, 1590_._625_._peg_._1708